Bacteroides fragilis YCH46 SEED model (ModelSEED/ProjectNotebooks): Methionine Biosynthesis
Organism: Bacteroides fragilis YCH46
14 reactions and 16 genes.

reaction | equation | compartment | EC | gene rule | PMID
O-Acetyl-L-homoserine acetate-lyase (adding methanethiol) | H2S2O3 + O-Acetyl-L-homoserine + trdrd ⇌ Acetate + Sulfite + Homocysteine + trdox | cytosol | 2.5.1.49 | (peg.1054) or (peg.2342) or (peg.3599) | -
cysteine synthase (Thiosulfate) | H2S2O3 + O-Acetyl-L-serine + trdrd ⇌ Acetate + Sulfite + L-Cysteine + trdox | cytosol | 4.2.99.8 | (peg.2323) or (peg.4564) | -
S-Adenosyl-L-homocysteine hydrolase | H2O + S-Adenosyl-homocysteine ⇌ Homocysteine + Adenosine | cytosol | 3.3.1.1 | peg.4456 | -
5-Methyltetrahydrofolate:L-homocysteine S-methyltransferase | Homocysteine + 5-Methyltetrahydrofolate ⇌ L-Methionine + Tetrahydrofolate | cytosol | 2.1.1.13 | (peg.2706) or (peg.2724) or (peg.3375) or (peg.531) | -
ATP:L-methione S-adenosyltransferase | H2O + ATP + L-Methionine → Phosphate + PPi + S-Adenosyl-L-methionine | cytosol | 2.5.1.6 | peg.989 | -
O-Succinyl-L-homoserine succinate-lyase (adding cysteine) | H2S + O-Succinyl-L-homoserine ⇌ Succinate + H+ + Homocysteine | cytosol | 2.5.1.48 | (peg.1054) or (peg.2342) or (peg.3599) | -
5-methyltetrahydrofolate:NAD+ oxidoreductase | NAD + 5-Methyltetrahydrofolate ⇌ NADH + H+ + 5-10-Methylenetetrahydrofolate | cytosol | 1.5.1.20 | peg.4193 | -
5-methyltetrahydrofolate:NADP+ oxidoreductase | NADP + 5-Methyltetrahydrofolate ⇌ NADPH + H+ + 5-10-Methylenetetrahydrofolate | cytosol | 1.5.1.20 | peg.4193 | -
L-Homoserine:NADP+ oxidoreductase | NADP + L-Homoserine ⇌ NADPH + H+ + L-Aspartate4-semialdehyde | cytosol | 1.1.1.3 | peg.49 | -
O-Acetyl-L-homoserine acetate-lyase (adding methanethiol) | H2S + O-Acetyl-L-homoserine → Acetate + H+ + Homocysteine | cytosol | 2.5.1.49 | (peg.1054) or (peg.2342) or (peg.3599) | -
serine O-acetyltransferase | Acetyl-CoA + L-Serine → CoA + O-Acetyl-L-serine | cytosol | 2.3.1.30 | peg.3224 | -
O3-Acetyl-L-serine acetate-lyase (adding hydrogen sulfide) | H2S + O-Acetyl-L-serine → Acetate + H+ + L-Cysteine | cytosol | 2.5.1.47 | (peg.2323) or (peg.4564) | -
S-Adenosyl-L-homocysteine homocysteinylribohydrolase | H2O + S-Adenosyl-homocysteine ⇌ Adenine + S-Ribosylhomocysteine | cytosol | 3.2.2.9 | peg.3652 | -
Succinyl-CoA:L-homoserine O-succinyltransferase | Succinyl-CoA + L-Homoserine → CoA + O-Succinyl-L-homoserine | cytosol | 2.3.1.46 | peg.761 | -